One subsystem of AGORA2 Acinetobacter baumannii AB 909 01 7, a genome-scale metabolic model of Acinetobacter baumannii AB 909 01 7, version 2.01: 16 reactions and 11 genes.

1. Deoxyribokinase, EC 2.7.1.15
   ATP + 2-deoxy-D-ribose → 2-deoxy-D-ribose 5-phosphate(2-) + ADP + H+  (cytosol)
   Genes: B765_RS0110185

2. Sedoheptulose 1,7-bisphosphate D-glyceraldehyde-3-phosphate-lyase, EC 4.1.2.13
   Sedoheptulose 1,7-bisphosphate ⇌ Dihydroxyacetone phosphate + D-Erythrose 4-phosphate  (cytosol)
   Genes: B765_RS0102390

3. Transaldolase, EC 2.2.1.2
   Glyceraldehyde 3-phosphate + Sedoheptulose 7-phosphate ⇌ D-Erythrose 4-phosphate + D-Fructose 6-phosphate  (cytosol)
   Genes: 1221269.3.791_41.peg

4. Transketolase, EC 2.2.1.1
   D-Erythrose 4-phosphate + D-xylulose 5-phosphate(2-) ⇌ D-Fructose 6-phosphate + Glyceraldehyde 3-phosphate  (cytosol)
   Genes: 1221269.3.560_42.peg

5. 2-dehydro-3-deoxy-D-gluconate-6-phosphate, EC 4.1.2.14
   2-Dehydro-3-deoxy-D-gluconate 6-phosphate ⇌ Glyceraldehyde 3-phosphate + Pyruvate  (cytosol)
   Genes: 1221269.3.1483_1.peg

6. Transketolase, EC 2.2.1.1
   alpha-D-Ribose 5-phosphate + D-xylulose 5-phosphate(2-) ⇌ Glyceraldehyde 3-phosphate + Sedoheptulose 7-phosphate  (cytosol)
   Genes: 1221269.3.560_42.peg

7. Glucose dehydrogenase (ubiquinone-8 as acceptor), periplasmatic
   D-glucose [periplasm] + H2O [periplasm] + Ubiquinone-8 [cytosol] → D-gluconate [periplasm] + H+ [periplasm] + Ubiquinol-8 [cytosol]

8. gluconokinase, EC 2.7.1.12
   ATP + D-gluconate → 6-Phospho-D-gluconate + ADP + H+  (cytosol)
   Genes: B765_RS0107545

9. 6-phosphogluconate dehydratase, EC 4.2.1.12
   6-Phospho-D-gluconate → 2-Dehydro-3-deoxy-D-gluconate 6-phosphate + H2O  (cytosol)
   Genes: 1221269.3.1484_2.peg

10. beta-D-Glucose:quinone 1-oxoreductase (menaquinone)
   beta D-glucose + Menaquinone 8 ⇌ Gluconolactone + Menaquinol 8  (cytosol)
   Genes: 1221269.3.2521_17.peg

11. beta-D-Glucose:quinone 1-oxoreductase (ubiquinone), irreversible
   beta D-glucose + Ubiquinone-8 → Gluconolactone + Ubiquinol-8  (cytosol)
   Genes: 1221269.3.2521_17.peg

12. Phosphopentomutase, EC 5.4.2.-, 5.4.2.2, 5.4.2.7
   alpha-D-Ribose 1-phosphate ⇌ alpha-D-Ribose 5-phosphate  (cytosol)

13. Phosphoribosylpyrophosphate Synthetase, EC 2.7.6.1
   ATP + alpha-D-Ribose 5-phosphate ⇌ AMP + H+ + 5-Phospho-alpha-D-ribose 1-diphosphate  (cytosol)
   Genes: B765_RS0113475

14. Ribose-5-Phosphate Isomerase, EC 5.3.1.6
   alpha-D-Ribose 5-phosphate ⇌ D-ribulose 5-phosphate(2-)  (cytosol)
   Genes: 1221269.3.2007_39.peg

15. Ribulose 5-Phosphate 3-Epimerase, EC 5.1.3.1
   D-ribulose 5-phosphate(2-) ⇌ D-xylulose 5-phosphate(2-)  (cytosol)
   Genes: B765_RS0117585

16. Ribokinase, EC 2.7.1.15
   ATP + D-ribose → ADP + H+ + alpha-D-Ribose 5-phosphate  (cytosol)
   Genes: B765_RS0110185

Subsystem: Pentose phosphate pathway